Atrazine degradation in Spirochaeta smaragdinae (strain DSM 11293 / JCM 15392 / SEBR 4228)
Subsystem of Path2Models BMID000000140946, a genome-scale metabolic model of Spirochaeta smaragdinae (strain DSM 11293 / JCM 15392 / SEBR 4228). It holds 2 reactions and 3 genes.
The model assigns no subsystems; reactions are grouped by the KEGG pathway of their KEGG reaction, so a group may be only a fragment of its pathway. Arrows are two-way because the pipeline did not curate directions.

- H2O + 4-amino-6-chloro-1,3,5-triazin-2-ol <-> 2 H(+) + ammelide + Cl(-) in the intracellular. 4-(ethylamino)-2-hydroxy-6-(isopropylamino)-1,3,5-triazine ethylaminohydrolase (EC 3.5.99.3), encoded by Spirs_1220 or Spirs_1392.
- H(+) + 4-ethylamino-6-isopropylamino-1,3,5-triazin-2-ol + H2O <-> N-isopropylammelide + ethylamine in the intracellular. 4-(Ethylamino)-2-hydroxy-6-(isopropylamino)-1,3,5-triazine ethylaminohydrolase (EC 3.5.99.3), encoded by Spirs_1220 or Spirs_1392 or MetaCyc_GI0C_1231_MONOMER.